Alanine and aspartate metabolism in Escherichia coli 95 0941
Subsystem of AGORA2 Escherichia coli 95 0941, a genome-scale metabolic model of Escherichia coli 95 0941, version 2.01. It holds 12 reactions and 19 genes.

reaction | equation | compartment | EC | gene rule | PMID
Alanine Racemase | L-alanine <=> D-alanine | cytosol | 5.1.1.1 | 869674.3.831.peg or 869674.3.2440.peg | -
D-alanine--D-alanine ligase (EC 6.3.2.4) | 2 D-alanine + ATP => ADP + D-Alanyl-D-alanine + proton + hydrogenphosphate | cytosol | 6.3.2.4 | - | -
D-Amino acid dehydrogenase | D-alanine + Flavin adenine dinucleotide oxidized + Water => Flavin adenine dinucleotide reduced + Ammonium + Pyruvate | cytosol | 1.4.99.1 | WP_001266908.1 or EC950941_RS0112365 | -
N-Acetyl-L-Aspartate Amidohydrolase | N-acetyl-L-aspartate(2-) + Water => Acetate + L-aspartate | cytosol | 3.5.1.15 | EC950941_RS0115330 | -
Argininosuccinate Synthase | L-aspartate + ATP + L-citrulline => AMP + N(omega)-(L-Arginino)succinate + proton + Diphosphate | cytosol | 6.3.4.5 | 869674.3.4469_23.peg | -
Argininosuccinate Lyase | N(omega)-(L-Arginino)succinate <=> L-arginine + Fumarate | cytosol | 4.3.2.1 | 869674.3.2405_25.peg or 869674.3.734_26.peg | -
Asparagine Synthase (Glutamine-Hydrolysing) | L-aspartate + ATP + L-glutamine + Water => AMP + L-asparagine + L-glutamate + proton + Diphosphate | cytosol | 6.3.5.4 | 869674.3.1891_11.peg | -
L Aspartate ammonia ligase ADP forming | L-aspartate + ATP + Ammonium <=> ADP + L-asparagine + proton + hydrogenphosphate | cytosol | - | EC950941_RS0121495 | -
L-Asparagine Amidohydrolase / Cyanoamino Acid Metabolism / Nitrogen Metabolism Ec:3.5.1.1 Ec:3.5.1.38 | L-asparagine + Water => L-aspartate + Ammonium | cytosol | 3.5.1.38 | 869674.3.3048_16.peg or 869674.3.4225_15.peg | -
asparagine synthetase | L-aspartate + ATP + Ammonium => AMP + L-asparagine + proton + Diphosphate | cytosol | 6.3.1.1 | 869674.3.520.peg | -
L-aspartase | L-aspartate => Fumarate + Ammonium | cytosol | 4.3.1.1 | EC950941_RS0104775 or WP_000069437.1 | -
Aspartate Transaminase | 2-Oxoglutarate + L-aspartate <=> L-glutamate + Oxaloacetate | cytosol | 2.6.1.1 | 869674.3.1110.peg or 869674.3.2190.peg or 869674.3.2665.peg or 869674.3.2666.peg | -